Amino sugar and nucleotide sugar metabolism - Pantoea sp. X85
KEGG pathway pane00520
Organism: Pantoea sp. X85 (Prokaryotes > Bacteria > Enterobacteria > Pantoea)
Derived from the reference map by orthology, which does not show that the pathway is active here.
Only part of this genome's gene assignments is listed here.
Class: Metabolism > Glycan biosynthesis and metabolism

UDP-MurNAc biosynthesis, Fru-6P => UDP-MurNAc (module M00995, complete in this genome)
(1) D-Fructose 6-phosphate => D-Glucosamine 6-phosphate. L-Glutamine + D-Fructose 6-phosphate <=> L-Glutamate + D-Glucosamine 6-phosphate (R00768, EC 2.6.1.16). Catalysed by glutamine---fructose-6-phosphate transaminase (isomerizing): glmS (P6287_19650).
(2) D-Glucosamine 6-phosphate <=> alpha-D-Glucosamine 1-phosphate. alpha-D-Glucosamine 1-phosphate <=> D-Glucosamine 6-phosphate (R02060, EC 5.4.2.10). Catalysed by phosphoglucosamine mutase: glmM (P6287_02510).
(3) alpha-D-Glucosamine 1-phosphate => N-Acetyl-alpha-D-glucosamine 1-phosphate. Acetyl-CoA + alpha-D-Glucosamine 1-phosphate <=> CoA + N-Acetyl-alpha-D-glucosamine 1-phosphate (R05332, EC 2.3.1.157). Catalysed by bifunctional UDP-N-acetylglucosamine pyrophosphorylase / glucosamine-1-phosphate N-acetyltransferase: glmU (P6287_19645).
(4) N-Acetyl-alpha-D-glucosamine 1-phosphate => UDP-N-acetyl-alpha-D-glucosamine. UTP + N-Acetyl-alpha-D-glucosamine 1-phosphate <=> Diphosphate + UDP-N-acetyl-alpha-D-glucosamine (R00416, EC 2.7.7.23). Catalysed by bifunctional UDP-N-acetylglucosamine pyrophosphorylase / glucosamine-1-phosphate N-acetyltransferase: glmU.
(5) UDP-N-acetyl-alpha-D-glucosamine => UDP-N-acetyl-3-(1-carboxyvinyl)-D-glucosamine. Phosphoenolpyruvate + UDP-N-acetyl-alpha-D-glucosamine <=> UDP-N-acetyl-3-(1-carboxyvinyl)-D-glucosamine + Orthophosphate (R00660, EC 2.5.1.7). Catalysed by UDP-N-acetylglucosamine 1-carboxyvinyltransferase: murA (P6287_02375).
(6) UDP-N-acetyl-3-(1-carboxyvinyl)-D-glucosamine => UDP-N-acetylmuramate. UDP-N-acetylmuramate + NAD+ <=> UDP-N-acetyl-3-(1-carboxyvinyl)-D-glucosamine + NADH + H+ (R03191, EC 1.3.1.98). Catalysed by UDP-N-acetylmuramate dehydrogenase: murB (P6287_01085). Alternatively: UDP-N-acetylmuramate + NADP+ <=> UDP-N-acetyl-3-(1-carboxyvinyl)-D-glucosamine + NADPH + H+ (R03192, EC 1.3.1.98). Catalysed by UDP-N-acetylmuramate dehydrogenase: murB.

UDP-Glc biosynthesis, Glc => UDP-Glc (module M00549, complete in this genome)
(1) alpha-D-Glucose => alpha-D-Glucose 6-phosphate. ATP + alpha-D-Glucose <=> ADP + alpha-D-Glucose 6-phosphate (R01786, EC 2.7.1.2). Catalysed by glucokinase: glk (P6287_13815).
(2) alpha-D-Glucose 6-phosphate <=> D-Glucose 1-phosphate. D-Glucose 1-phosphate <=> alpha-D-Glucose 6-phosphate (R00959, EC 5.4.2.2). Catalysed by phosphoglucomutase: pgm (P6287_05790).
(3) D-Glucose 1-phosphate <=> UDP-glucose. UTP + D-Glucose 1-phosphate <=> Diphosphate + UDP-glucose (R00289, EC 2.7.7.9). Catalysed by UTP--glucose-1-phosphate uridylyltransferase: galU (P6287_10460), galF (P6287_12360).

UDP-Gal biosynthesis, Gal => UDP-Gal (module M00554, complete in this genome)
(1) alpha-D-Galactose => alpha-D-Galactose 1-phosphate. ATP + alpha-D-Galactose <=> ADP + alpha-D-Galactose 1-phosphate (R01092, EC 2.7.1.6). Catalysed by galactokinase: galK (P6287_06025).
(2) alpha-D-Galactose 1-phosphate <=> UDP-alpha-D-galactose. UDP-glucose + alpha-D-Galactose 1-phosphate <=> D-Glucose 1-phosphate + UDP-alpha-D-galactose (R00955, EC 2.7.7.12). Catalysed by UDPglucose--hexose-1-phosphate uridylyltransferase: galT (P6287_06030).

Further reactions
* 1,6-Anhydro-N-acetyl-beta-muramate => N-Acetylmuramic acid 6-phosphate. ATP + 1,6-Anhydro-N-acetyl-beta-muramate + H2O <=> ADP + N-Acetylmuramic acid 6-phosphate (R12755, EC 2.7.1.170). Catalysed by anhydro-N-acetylmuramic acid kinase: anmK (P6287_08715).
* UDP-glucose => UDP-glucuronate. UDP-glucose + H2O + 2 NAD+ <=> UDP-glucuronate + 2 NADH + 2 H+ (R00286, EC 1.1.1.22). Catalysed by UDPglucose 6-dehydrogenase: P6287_10455.
* D-Fructose 6-phosphate <=> D-Mannose 6-phosphate. D-Mannose 6-phosphate <=> D-Fructose 6-phosphate (R00772, EC 5.3.1.8). Catalysed by mannose-6-phosphate isomerase: manA (P6287_08885).
* UDP-glucose <=> UDP-alpha-D-galactose (R00291, EC 5.1.3.2). Catalysed by UDP-glucose 4-epimerase: galE (P6287_12355), galE (P6287_12590).
* UDP-N-acetyl-alpha-D-glucosamine <=> UDP-N-acetyl-D-mannosamine (R00420, EC 5.1.3.14). Catalysed by UDP-N-acetylglucosamine 2-epimerase (non-hydrolysing): wecB (P6287_00750).
* N-Acetyl-D-glucosamine => N-Acetyl-D-glucosamine 6-phosphate. Protein N(pi)-phospho-L-histidine + N-Acetyl-D-glucosamine <=> Protein histidine + N-Acetyl-D-glucosamine 6-phosphate (R05199, EC 2.7.1.193). Catalysed by sugar PTS system EIIA component: crr (P6287_13955); N-acetylglucosamine PTS system EIICBA or EIICB component: nagE (P6287_05750).
* D-Glucosamine => D-Glucosamine 6-phosphate. ATP + D-Glucosamine <=> ADP + D-Glucosamine 6-phosphate (R01961, EC 2.7.1.8). Catalysed by glucosamine kinase: P6287_01925.
* Chitobiose => N-Acetyl-D-glucosamine. Chitobiose + H2O <=> 2 N-Acetyl-D-glucosamine (R00022, EC 3.2.1.52). Catalysed by beta-N-acetylhexosaminidase: nagZ (P6287_07695); hexosaminidase: P6287_02640.
* N-Acetylmuramic acid 6-phosphate <=> N-Acetyl-D-glucosamine 6-phosphate. (R)-Lactate + N-Acetyl-D-glucosamine 6-phosphate <=> N-Acetylmuramic acid 6-phosphate + H2O (R08555, EC 4.2.1.126). Catalysed by N-acetylmuramic acid 6-phosphate etherase: murQ (P6287_01780).
* N-Acetylmuramate => N-Acetylmuramic acid 6-phosphate. N-Acetylmuramate + Protein N(pi)-phospho-L-histidine <=> N-Acetylmuramic acid 6-phosphate + Protein histidine (R08559, EC 2.7.1.192). Catalysed by sugar PTS system EIIA component: crr; N-acetylmuramic acid PTS system EIICB component: murP (P6287_01785).
* alpha-D-Glucose 6-phosphate <=> beta-D-Fructose 6-phosphate (R02740, EC 5.3.1.9). Catalysed by glucose-6-phosphate isomerase: pgi (P6287_01310).
* alpha-D-Glucose 6-phosphate <=> D-Fructose 6-phosphate (R13199, EC 5.3.1.9). Catalysed by glucose-6-phosphate isomerase: pgi.
* D-Glucose 1-phosphate <=> ADP-glucose. ATP + D-Glucose 1-phosphate <=> Diphosphate + ADP-glucose (R00948, EC 2.7.7.27). Catalysed by glucose-1-phosphate adenylyltransferase: glgC (P6287_01350).
* D-Glucose 1-phosphate => dTDP-glucose. dTTP + D-Glucose 1-phosphate <=> Diphosphate + dTDP-glucose (R02328, EC 2.7.7.24). Catalysed by glucose-1-phosphate thymidylyltransferase: rfbA (P6287_00765).
* D-Mannose => D-Mannose 6-phosphate. Protein N(pi)-phospho-L-histidine + D-Mannose <=> Protein histidine + D-Mannose 6-phosphate (R02630, EC 2.7.1.191). Catalysed by mannose PTS system EIIAB component: manX (P6287_10710); mannose PTS system EIIC component: P6287_10715.
* D-Fructose => D-Fructose 6-phosphate. ATP + D-Fructose <=> ADP + D-Fructose 6-phosphate (R00760, EC 2.7.1.4). Catalysed by fructokinase: mak (P6287_04680).
* D-Glucose => alpha-D-Glucose 6-phosphate. Protein N(pi)-phospho-L-histidine + D-Glucose <=> Protein histidine + alpha-D-Glucose 6-phosphate (R02738, EC 2.7.1.199). Catalysed by sugar PTS system EIIA component: crr; glucose PTS system EIICB or EIICBA component: ptsG (P6287_07660).

Modules complete in this genome
* UDP-Glc biosynthesis, Glc => UDP-Glc (M00549)
* UDP-Gal biosynthesis, Gal => UDP-Gal (M00554)
* UDP-GlcNAc biosynthesis, prokaryotes, Fru-6P => UDP-GlcNAc (M00909)
* UDP-MurNAc biosynthesis, Fru-6P => UDP-MurNAc (M00995)
* UDP-GlcA/GalA biosynthesis, UDP-Glc => UDP-GlcA => UDP-GalA (M00999)
